SRR9222102.asm1 (Gibbons-Lab/2021_microbiome_course_data): Exchange and demand reactions
Organism: an organism or community that the file does not name
192 reactions.

Boundary reactions, cytosol, leaves the system: Siroheme; 4-Hydroxy-benzyl alcohol.

Boundary reactions, extracellular space, both ways: (S)-Propane-1,2-diol; 2-Aminoethylphosphonate; 2 Hydroxymethyl phenol; 2 methyl butanoic acid; 2 methylpropanoic acid; 3 methylbutanoic acid; 4-Aminobenzoate; Trans 4 Hydroxy L proline; 5-Dehydro-D-gluconate; L-alanine-L-glutamate; Acetaldehyde; N-Acetyl-D-glucosamine; N-Acetyl-D-mannosamine; N-Acetylmuramate; R Acetoin; Adenine; Ala L asp L; Ala L glu L; Ala-L-Thr-L; D-Alanine; L-Alanine; Ala-Gln; Ala-His; Ala-Leu; L-alanylglycine; N-Acetyl-D-glucosamine(anhydrous)N-Acetylmuramic acid; Arbutin; L-Arginine; L-Ascorbate; L-Asparagine; L-Aspartate; Biotin; Benzoate; Calcium; L-Carnosine; Cellulose (n=4 repeating units); Cellobiose; Cys Gly; Choline; Chorismate; N,N'-diacetylchitobiose; Citrate; Chloride; CO2; Carbon monoxide; Co2+; Copper; L-Cysteine; Diacetylchitobiose; Deoxycytidine; 4,5-dihydroxy-2,3-pentanedione; Deoxyribose; Enterochelin; Ethanolamine; Fe2+; Iron (Fe3+); Ferrypyoverdine P putida KT2440 specific; Fe-enterobactin; Folate; D-Fructose; D-Galactose; D Galactosamine C6H13NO5; Galactitol; D-Glucosamine; D-Glucose; Alpha D-glucose; L-Glutamine; L-Glutamate; Gly asn L; Gly asp L; Gly-Cys; Glycine; Gly-Gln; Gly glu L; Gly-Leu; Gly-Met; Gly-Phe; Gly pro L C7H12N2O3; Gly-Tyr; Glycine betaine; Glycerol 3-phosphate; Glycine-glycine-glutamine tripeptide; Oxidized glutathione; Reduced glutathione; Guanine; H2O; Hydrogen sulfide; H+; Bicarbonate; Hexanesulfonate; L-Histidine; Hydroquinone; Hypoxanthine; L-Isoleucine; Indole 3 acetate; Myo-Inositol; Iron bound extracellular staphyloferrin A; Iron bound extracellular staphyloferrin B; Potassium; L-Lactate; Lactose; L-Leucine; L-Lysine; Lysine-glutamine-glycine tripeptide; Alpha Methyl D glucoside; D-Malate; L-Malate; Maltose; Maltoheptaose; Maltohexaose; Maltotriose; Maltotetraose; D-Mannose; Beta Methylglucoside; Melibiose; Methanol; Met L ala L C8H16N2O3S; D-Methionine; L-Methionine; L methionine R oxide; L Methionine S oxide; L-methionine-R-sulfoxide; L-Methionine Sulfoxide; Magnesium; Manganese; D-Mannitol; Molybdate; Methanesulfonate; Nitrous oxide; Ammonium; NMN; Nitrate; Nitric oxide; O2; Ornithine; Phenylacetaldehyde; Phenethylamine; L-Phenylalanine; Phosphate; Propanoyl phosphate; Diphosphate; L-Proline; L-Prolinylglycine; Proline-histidine-glutamine tripeptide; Pentanoate; Putrescine; Pyoverdine P putida specific; Raffinose; D-Ribose; Riboflavin C17H20N4O6.

Boundary reactions, extracellular space, both ways: L-Rhamnose; Sulfur; Salmochelin-S4; Salmochelin-S4-Fe-III; Salicin; D-Sorbitol; Selenate; D-Serine; L-Serine; Serine-glutamine-glycine tripeptide; Selenite; Sulfite; Sulfate; Spermidine; Staphyloferrin A; Staphyloferrin B; Succinate; Sucrose; D-Tagatose; L-tartrate; Taurine; Tetrathionate; Tagatose; Thiamin; L-Threonine; Thymine; Trehalose; L-Tryptophan; Thiosulfate; L-Tyrosine; Undecaprenyl diphosphate; Undecaprenyl phosphate; Uracil; Urate; Urea; L-Valine; Xanthine; D-Xylose; Xylan (4 backbone units, 1 glcur side chain); Zinc.